Cardiolipin Biosynthesis CL(a-13:0/a-17:0/i-22:0/i-14:0) (SMP0044583, PW045487)

Organism: Homo sapiens
Category: Disease

Summary:
Cardiolipin (CL) is an important component of the inner mitochondrial membrane where it constitutes about 20% of the total lipid composition. It is essential for the optimal function of numerous enzymes that are involved in mitochondrial energy metabolism. (Wikipedia) Cardiolipin biosynthesis occurs mainly in the mitochondria, but there also exists an alternative synthesis route for CDP-diacylglycerol that takes place in the endoplasmic reticulum. This second route may supplement this pathway. All membrane-localized enzymes are coloured dark green in the image. First, dihydroxyacetone phosphate (or glycerone phosphate) from glycolysis is used by the cytosolic enzyme glycerol-3-phosphate dehydrogenase [NAD(+)] to synthesize sn-glycerol 3-phosphate. Second, the mitochondrial outer membrane enzyme glycerol-3-phosphate acyltransferase esterifies an acyl-group to the sn-1 position of sn-glycerol 3-phosphate to form 1-acyl-sn-glycerol 3-phosphate (lysophosphatidic acid or LPA). Third, the enzyme 1-acyl-sn-glycerol-3-phosphate acyltransferase converts LPA into phosphatidic acid (PA or 1,2-diacyl-sn-glycerol 3-phosphate) by esterifying an acyl-group to the sn-2 position of the glycerol backbone. PA is then transferred to the inner mitochondrial membrane to continue cardiolipin synthesis. Fourth, magnesium-dependent phosphatidate cytidylyltransferase catalyzes the conversion of PA into CDP-diacylglycerol. Fifth, CDP-diacylglycerol--glycerol-3-phosphate 3-phosphatidyltransferase synthesizes phosphatidylglycerophosphate (PGP). Sixth, phosphatidylglycerophosphatase and protein-tyrosine phosphatase dephosphorylates PGP to form phosphatidylglycerol (PG). Last, cardiolipin synthase catalyzes the synthesis of cardiolipin by transferring a phosphatidyl group from a second CDP-diacylglycerol to PG. It requires a divalent metal cation cofactor. Newly synthesized cardiolipins undergo remodeling, a process carried out by the enzyme tafazzin. A mutated tafazzin gene disrupts this post-synthetic remodeling and causes Barth syndrome (BTHS), an X-linked human disease (PMID: 16973164). BTHS patients seem to lack acyl specificity and consequently, many potential cardiolipin species can exist (PMID: 16226238).

Reactions:
1. NADH + Dihydroxyacetone phosphate + Hydrogen Ion => NAD + Glycerol 3-phosphate; catalysed by Glycerol-3-phosphate dehydrogenase [NAD(+)], cytoplasmic (GPD1)
2. Anteisotridecanoyl-CoA + Glycerol 3-phosphate => Coenzyme A + LPA(a-13:0/0:0); catalysed by Glycerol-3-phosphate acyltransferase 1, mitochondrial (GPAM)
3. Anteisoheptadecanoyl-CoA + LPA(a-13:0/0:0) => Coenzyme A + PA(a-13:0/a-17:0); catalysed by 1-acyl-sn-glycerol-3-phosphate acyltransferase epsilon (AGPAT5)
4. Cytidine triphosphate + PA(a-13:0/a-17:0) => CDP-DG(a-13:0/a-17:0) + Pyrophosphate; catalysed by Phosphatidate cytidylyltransferase 2 (CDS2); EC 2.7.7.41
5. CDP-DG(a-13:0/a-17:0) + Glycerol 3-phosphate => Cytidine monophosphate + PGP(a-13:0/a-17:0); catalysed by CDP-diacylglycerol--glycerol-3-phosphate 3-phosphatidyltransferase, mitochondrial (PGS1); EC 2.7.8.5
6. Water + PGP(a-13:0/a-17:0) => PG(a-13:0/a-17:0) + Phosphate; catalysed by Phosphatidylglycerophosphatase and protein-tyrosine phosphatase 1 (PTPMT1)
7. CDP-DG(i-22:0/i-14:0) + PG(a-13:0/a-17:0) => Cytidine monophosphate + CL(a-13:0/a-17:0/i-22:0/i-14:0); catalysed by Cardiolipin synthase (CRLS1)

Linked pathways:
Glycolysis via Dihydroxyacetone phosphate

Proteins:
Phosphatidate cytidylyltransferase 2 (CDS2, O95674); Cardiolipin synthase (CRLS1, Q9UJA2); CDP-diacylglycerol--glycerol-3-phosphate 3-phosphatidyltransferase, mitochondrial (PGS1, Q32NB8); Glycerol-3-phosphate acyltransferase 1, mitochondrial (GPAM, Q9HCL2); Glycerol-3-phosphate dehydrogenase [NAD(+)], cytoplasmic (GPD1, P21695); Phosphatidylglycerophosphatase and protein-tyrosine phosphatase 1 (PTPMT1, Q8WUK0); 1-acyl-sn-glycerol-3-phosphate acyltransferase epsilon (AGPAT5, Q9NUQ2)

Metabolites:
Anteisoheptadecanoyl-CoA; Anteisotridecanoyl-CoA; CDP-DG(a-13:0/a-17:0); CDP-DG(i-22:0/i-14:0); CL(a-13:0/a-17:0/i-22:0/i-14:0); Coenzyme A; Cytidine monophosphate; Cytidine triphosphate; Dihydroxyacetone phosphate; Glycerol 3-phosphate; Hydrogen Ion; LPA(a-13:0/0:0); NAD; NADH; PA(a-13:0/a-17:0); PG(a-13:0/a-17:0); PGP(a-13:0/a-17:0); Phosphate; Pyrophosphate; Water

References:
PMID 16678169, PMID 21173190, PMID 22409430, PMID 18238778, PMID 16460752, PMID 24549054, PMID 7772607, PMID 14702039, PMID 17974005